Path2Models BMID000000142828: Folate biosynthesis
Organism: Propionibacterium acnes 266
21 reactions and 11 genes.
The model assigns no subsystems; reactions are grouped by the KEGG pathway of their KEGG reaction, so a group may be only a fragment of its pathway. Arrows are two-way because the pipeline did not curate directions.

- H(+) + NADH(2-) + folate <-> dihydrofolate(2-) + NAD(+) in the intracellular. dihydrofolate:NAD+ oxidoreductase (EC 1.5.1.3), encoded by PAZ_c17410.
- H(+) + NADH(2-) + dihydrofolate(2-) <-> (6S)-5,6,7,8-tetrahydrofolate + NAD(+) in the intracellular. 5,6,7,8-tetrahydrofolate:NAD+ oxidoreductase (EC 1.5.1.3), encoded by PAZ_c17410.
- 2 H(+) + 2 NADH(2-) + folate <-> (6S)-5,6,7,8-tetrahydrofolate + 2 NAD(+) in the intracellular. 5,6,7,8-tetrahydrofolate:NAD+ oxidoreductase (EC 1.5.1.3), encoded by PAZ_c17410.
- H(+) + dihydrofolate(2-) + NADPH <-> NADP(+) + (6S)-5,6,7,8-tetrahydrofolate in the intracellular. 5,6,7,8-tetrahydrofolate:NADP+ oxidoreductase (EC 1.5.1.3), encoded by PAZ_c17410.
- H(+) + NADPH + folate <-> dihydrofolate(2-) + NADP(+) in the intracellular. dihydrofolate:NADP+ oxidoreductase (EC 1.5.1.3), encoded by PAZ_c17410.
- H(+) + dihydrofolate(2-) + ADP + phosphate <-> ATP + L-glutamate + 7,8-dihydropteroate in the intracellular. 7,8-dihydropteroate:L-glutamate ligase (ADP-forming) (EC 6.3.2.12, 6.3.2.17), encoded by PAZ_c08670.
- 2-Amino-4-hydroxy-6-hydroxymethyl-7,8-dihydropteridine diphosphate + 4-aminobenzoate <-> diphosphate(3-) + 7,8-dihydropteroate in the intracellular. 2-amino-4-hydroxy-6-hydroxymethyl-7,8-dihydropteridine-diphosphate:4-aminobenzoate 2-amino-4-hydroxydihydropteridine-6-methenyltransferase (EC 2.5.1.15), encoded by PAZ_c02920.
- H2O + 7,8-dihydropteroate <-> 4-aminobenzoate + 2-amino-6-(hydroxymethyl)-7,8-dihydropteridin-4-ol in the intracellular. 2-amino-4-hydroxy-6-hydroxymethyl-7,8-dihydropteridine:4-aminobenzoate 2-amino-4-hydroxydihydropteridine-6-methenyltransferase (EC 2.5.1.15), encoded by PAZ_c02920.
- H(+) + 2-Amino-4-hydroxy-6-hydroxymethyl-7,8-dihydropteridine diphosphate + AMP <-> ATP + 2-amino-6-(hydroxymethyl)-7,8-dihydropteridin-4-ol in the intracellular. ATP:2-amino-4-hydroxy-6-hydroxymethyl-7,8-dihydropteridine 6'-pyrophosphotransferase (EC 2.7.6.3), encoded by PAZ_c02940.
- 7,8-dihydroneopterin <-> glycolaldehyde + 2-amino-6-(hydroxymethyl)-7,8-dihydropteridin-4-ol in the intracellular. 2-amino-4-hydroxy-6-(D-erythro-1,2,3-trihydroxypropyl)-7,8-dihydropteridine glycolaldehyde-lyase (EC 4.1.2.25), encoded by PAZ_c02930.
- H(+) + pyruvate + 4-aminobenzoate <-> 4-amino-4-deoxychorismate(1-) in the intracellular. 4-amino-4-deoxychorismate pyruvate-lyase (EC 4.1.3.38), encoded by PAZ_c23540.
- chorismate(2-) + L-glutamine zwitterion <-> 4-amino-4-deoxychorismate(1-) + L-glutamate in the intracellular. chorismate:L-glutamine aminotransferase (EC 2.6.1.85), encoded by PAZ_c20640.
- Tetrahydrofolyl-[Glu](n) + ATP + L-glutamate <-> Tetrahydrofolyl-[Glu](n) + ADP + phosphate in the intracellular. Tetrahydrofolyl-[Glu](n):L-glutamate gamma-ligase (ADP-forming) (EC 6.3.2.17), encoded by PAZ_c08670.
- ATP + (6S)-5,6,7,8-tetrahydrofolate + L-glutamate <-> a tetrahydrofolate-glutamate + ADP + phosphate in the intracellular. Tetrahydrofolate:L-glutamate gamma-ligase (ADP-forming) (EC 6.3.2.17), encoded by PAZ_c08670.
- H2O + GTP <-> diphosphate(3-) + cyclic pyranopterin monophosphate hydrate in the intracellular. GTP 8,9-lyase (cyclic pyranopterin monophosphate-forming) (EC 4.1.99.18), encoded by PAZ_c05230 or PAZ_c05270.
- cyclic pyranopterin monophosphate hydrate + 2 a sulfur acceptor <-> Molybdopterin in the intracellular. R09395, encoded by PAZ_c05250.
- 2 H(+) + 2 NADPH + folate <-> 2 NADP(+) + (6S)-5,6,7,8-tetrahydrofolate in the intracellular. 5,6,7,8-tetrahydrofolate:NADP+ oxidoreductase (EC 1.5.1.3), encoded by PAZ_c17410.
- H(+) + H2O + 7,8-dihydroneopterin 3'-triphosphate(4-) <-> 2,5-Diamino-6-(5'-triphosphoryl-3',4'-trihydroxy-2'-oxopentyl)- amino-4-oxopyrimidine in the intracellular. 2-Amino-4-hydroxy-6-(erythro-1,2,3-trihydroxypropyl) dihydropteridine triphosphate hydrolase (EC 3.5.4.16), encoded by PAZ_c02830.
- H(+) + triaminopyrimidine triphosphate <-> 2,5-Diamino-6-(5'-triphosphoryl-3',4'-trihydroxy-2'-oxopentyl)- amino-4-oxopyrimidine in the intracellular. 2,5-Diaminopyrimidine nucleoside triphosphate mutase (EC 3.5.4.16), encoded by PAZ_c02830.
- H(+) + H2O + GTP <-> Formamidopyrimidine nucleoside triphosphate in the intracellular. GTP 8,9-hydrolase (EC 3.5.4.16), encoded by PAZ_c02830.
- H2O + Formamidopyrimidine nucleoside triphosphate <-> 2 H(+) + formate + triaminopyrimidine triphosphate in the intracellular. formamidopyrimidine nucleoside triphosphate amidohydrolase (EC 3.5.4.16), encoded by PAZ_c02830.

Genes: PAZ_c17410, PAZ_c20640, PAZ_c23540, PAZ_c08670, PAZ_c02920, PAZ_c02940, PAZ_c02930, PAZ_c02830, PAZ_c05230, PAZ_c05270, PAZ_c05250